Vitamin B12 metabolism in Eubacterium rectale ERR1022399
Subsystem of AGORA2 Eubacterium rectale ERR1022399, a genome-scale metabolic model of Eubacterium rectale ERR1022399, version 2.01. It holds 26 reactions and 14 genes.

1. Cobinamide adenyltransferase, EC 2.5.1.17
   ATP + Cobinamide + H+ <-> Adenosyl cobinamide + triphosphate(5-)  (cytosol)
   Genes: ERR1022399.contigs.RAST.CDS.59

2. Adenosyl cobinamide kinase, EC 2.7.1.156
   Adenosyl cobinamide + ATP -> Adenosyl cobinamide phosphate + ADP + H+  (cytosol)
   Genes: ERR1022399.contigs.RAST.CDS.2270

3. Adenosyl cobinamide phosphate guanyltransferase, EC 2.7.1.156
   Adenosyl cobinamide phosphate + GTP + H+ -> Adenosine-GDP-cobinamide + Diphosphate  (cytosol)
   Genes: ERR1022399.contigs.RAST.CDS.2270

4. Adenosylcobalamin 5-phosphate synthase, EC 3.1.3.73
   Adenosine-GDP-cobinamide + N1-(alpha-D-ribosyl)-5,6-dimethylbenzimidazole -> Adenosylcobalamin + GMP + H+  (cytosol)
   Genes: ERR1022399.contigs.RAST.CDS.2269

5. Adenosyl cobinamide kinase (GTP), EC 2.7.1.156
   Adenosyl cobinamide + GTP -> Adenosyl cobinamide phosphate + GDP + H+  (cytosol)
   Genes: ERR1022399.contigs.RAST.CDS.2270

6. precorrin-8X methylmutase, EC 5.4.1.2
   cobalt-precorrin 8 <-> Cobyrinate  (cytosol)
   Genes: ERR1022399.contigs.RAST.CDS.2264

7. Oxygen Independent coproporphyrinogen-III oxidase, EC 1.3.99.22
   2 S-Adenosyl-L-methionine + Coproporphyrinogen III -> 2 CO2 + 2 5-Deoxyadenosine + 2 L-methionine + Protoporphyrinogen IX  (cytosol)

8. protoporphyrinogen oxidase (anaerobic), EC 1.3.3.4
   3 Fumarate + Protoporphyrinogen IX -> Protoporphyrin + 3 Succinate  (cytosol)

9. cob(I)yrinic acid a,c-diamide adenosyltransferase, EC 2.5.1.17
   ATP + Cob(I)yrinate a,c diamide + H+ -> Adenosyl cobyrinate diamide + triphosphate(5-)  (cytosol)
   Genes: ERR1022399.contigs.RAST.CDS.59

10. adenosylcobyric acid synthase (glutamine-hydrolysing), EC 6.3.5.10
   Adenosyl cobyrinate diamide + 4 ATP + 4 L-glutamine + 4 H2O -> adenosyl-cobyric acid + 4 ADP + 4 L-glutamate + 4 H+ + 4 phosphate  (cytosol)
   Genes: ERR1022399.contigs.RAST.CDS.2272

11. adenosylcobinamide-phosphate synthase, EC 6.3.1.10
   adenosyl-cobyric acid + 1-Aminopropan-2-ol + ATP -> Adenosyl cobinamide + ADP + H+ + phosphate  (cytosol)
   Genes: ERR1022399.contigs.RAST.CDS.2266

12. adenosylcobinamide-phosphate synthase, EC 6.3.1.10
   adenosyl-cobyric acid + D-1-Aminopropan-2-ol O-phosphate + ATP -> Adenosyl cobinamide phosphate + ADP + H+ + phosphate  (cytosol)
   Genes: ERR1022399.contigs.RAST.CDS.2266

13. precorrin-3B C17-methyltransferase, EC 2.1.1.131
   S-Adenosyl-L-methionine + Precorrin 3B -> S-Adenosyl-L-homocysteine + 3 H+ + Precorrin 4  (cytosol)
   Genes: ERR1022399.contigs.RAST.CDS.2260

14. S adenosyl L methionine precorrin 1 C methyltransferase
   S-Adenosyl-L-methionine + Precorrin 1 <-> S-Adenosyl-L-homocysteine + dihydrosirohydrochlorin  (cytosol)
   Genes: ERR1022399.contigs.RAST.CDS.2026

15. S adenosyl L methionine uroporphyrinogen III C methyltransferase
   S-Adenosyl-L-methionine + Uroporphyrinogen III <-> S-Adenosyl-L-homocysteine + H+ + Precorrin 1  (cytosol)
   Genes: ERR1022399.contigs.RAST.CDS.2026

16. precorrin-2 C20-methyltransferase, EC 2.1.1.130
   S-Adenosyl-L-methionine + dihydrosirohydrochlorin -> S-Adenosyl-L-homocysteine + H+ + Precorrin 3 A  (cytosol)
   Genes: ERR1022399.contigs.RAST.CDS.796

17. sirohydrochlorin dehydrogenase (NAD), EC 1.3.1.76, 2.1.1.107
   dihydrosirohydrochlorin + NAD+ -> H+ + NADH + sirohydrochlorin  (cytosol)

18. sirohydrochlorin cobaltochelatase, irreversible, EC 4.99.1.3
   Co2+ + sirohydrochlorin -> cobalt-precorrin 2 + H+  (cytosol)
   Genes: ERR1022399.contigs.RAST.CDS.2276 or ERR1022399.contigs.RAST.CDS.2277

19. precorrin-2 C20-methyltransferase, EC 2.1.1.130
   S-Adenosyl-L-methionine + cobalt-precorrin 2 -> S-Adenosyl-L-homocysteine + cobalt-precorrin 3 + H+  (cytosol)
   Genes: ERR1022399.contigs.RAST.CDS.796

20. precorrin-3B C17-methyltransferase, EC 2.1.1.131
   S-Adenosyl-L-methionine + cobalt-precorrin 3 -> S-Adenosyl-L-homocysteine + cobalt-precorrin 4  (cytosol)
   Genes: ERR1022399.contigs.RAST.CDS.2260

21. precorrin-4 C11-methyltransferase, EC 2.1.1.133
   S-Adenosyl-L-methionine + cobalt-precorrin 4 -> S-Adenosyl-L-homocysteine + cobalt-precorrin 5 + H+  (cytosol)
   Genes: ERR1022399.contigs.RAST.CDS.2262

22. sirohydrochlorin ferrochelatase, EC 2.1.1.107, 1.3.1.76, 4.99.1.4
   Fe2+ + sirohydrochlorin -> 3 H+ + Siroheme  (cytosol)
   Genes: ERR1022399.contigs.RAST.CDS.2277

23. precorrin-4 C11-methyltransferase, EC 2.1.1.133
   S-Adenosyl-L-methionine + Precorrin 4 -> S-Adenosyl-L-homocysteine + H+ + Precorrin 5  (cytosol)
   Genes: ERR1022399.contigs.RAST.CDS.2262

24. precorrin-8X methylmutase, EC 5.4.1.2
   H+ + Precorrin 8 -> Hydrogenobyrinate  (cytosol)
   Genes: ERR1022399.contigs.RAST.CDS.2264

25. alpha-ribazole 5-phosphate phosphatase, EC 3.1.3.-
   N1-(5-Phospho-alpha-D-ribosyl)-5,6-dimethylbenzimidazole + H2O -> phosphate + N1-(alpha-D-ribosyl)-5,6-dimethylbenzimidazole  (cytosol)
   Genes: ERR1022399.contigs.RAST.CDS.2267

26. threonine-phosphate decarboxylase, EC 4.1.1.81
   H+ + L-Threonine O-3-phosphate -> D-1-Aminopropan-2-ol O-phosphate + CO2  (cytosol)
   Genes: ERR1022399.contigs.RAST.CDS.2265